Carbon metabolism - Agrobacterium sp. 33MFTa1.1
KEGG pathway agt01200
Organism: Agrobacterium sp. 33MFTa1.1 (Prokaryotes > Bacteria > Alphaproteobacteria > Agrobacterium)
Projected from a reference pathway through KEGG orthologs, so not all of it need apply to this organism.
Class: Pathway map

Pentose phosphate pathway (Pentose phosphate cycle) (module M00004, complete in this genome)
(1) beta-D-Glucose 6-phosphate => D-Glucono-1,5-lactone 6-phosphate. beta-D-Glucose 6-phosphate + NADP+ <=> D-Glucono-1,5-lactone 6-phosphate + NADPH + H+ (R02736, EC 1.1.1.363, 1.1.1.49). Catalysed by glucose-6-phosphate 1-dehydrogenase: zwf (EYD00_01225). Alternatively: beta-D-Glucose 6-phosphate + NAD+ <=> D-Glucono-1,5-lactone 6-phosphate + NADH + H+ (R10907, EC 1.1.1.363). Catalysed by glucose-6-phosphate 1-dehydrogenase: zwf.
(2) D-Glucono-1,5-lactone 6-phosphate => 6-Phospho-D-gluconate. D-Glucono-1,5-lactone 6-phosphate + H2O <=> 6-Phospho-D-gluconate (R02035, EC 3.1.1.31). Catalysed by 6-phosphogluconolactonase: pgl (EYD00_01220).
(3) 6-Phospho-D-gluconate => D-Ribulose 5-phosphate. 6-Phospho-D-gluconate + NADP+ <=> D-Ribulose 5-phosphate + CO2 + NADPH + H+ (R01528, EC 1.1.1.44). Catalysed by 6-phosphogluconate dehydrogenase: gndA (EYD00_05380). Alternatively: 6-Phospho-D-gluconate + NAD+ <=> D-Ribulose 5-phosphate + CO2 + NADH + H+ (R10221, EC 1.1.1.343). Catalysed by 6-phosphogluconate dehydrogenase: gndA.
(4) D-Ribulose 5-phosphate <=> D-Xylulose 5-phosphate (R01529, EC 5.1.3.1). Catalysed by ribulose-phosphate 3-epimerase: EYD00_07500.
(5) From the product of step 3: D-Ribulose 5-phosphate <=> D-Ribose 5-phosphate. D-Ribose 5-phosphate <=> D-Ribulose 5-phosphate (R01056, EC 5.3.1.6). Catalysed by ribose 5-phosphate isomerase A: rpiA (EYD00_06135).
(6) D-Ribose 5-phosphate + D-Xylulose 5-phosphate <=> Sedoheptulose 7-phosphate + D-Glyceraldehyde 3-phosphate. Sedoheptulose 7-phosphate + D-Glyceraldehyde 3-phosphate <=> D-Ribose 5-phosphate + D-Xylulose 5-phosphate (R01641, EC 2.2.1.1). Catalysed by transketolase: tkt (EYD00_17115).
(7) Sedoheptulose 7-phosphate + D-Glyceraldehyde 3-phosphate <=> D-Erythrose 4-phosphate + D-Fructose 6-phosphate (R08575, EC 2.2.1.2). Catalysed by transaldolase: tal (EYD00_15185).
(8) D-Erythrose 4-phosphate + D-Xylulose 5-phosphate <=> D-Fructose 6-phosphate + D-Glyceraldehyde 3-phosphate. D-Fructose 6-phosphate + D-Glyceraldehyde 3-phosphate <=> D-Erythrose 4-phosphate + D-Xylulose 5-phosphate (R01067, EC 2.2.1.1). Catalysed by transketolase: tkt.
(9) D-Fructose 6-phosphate <=> alpha-D-Glucose 6-phosphate. alpha-D-Glucose 6-phosphate <=> D-Fructose 6-phosphate (R13199, EC 5.3.1.9). Catalysed by glucose-6-phosphate isomerase: EYD00_00400.
(10) alpha-D-Glucose 6-phosphate <=> beta-D-Glucose 6-phosphate (R02739, EC 5.3.1.9). Catalysed by glucose-6-phosphate isomerase: EYD00_00400.

Citrate cycle (TCA cycle, Krebs cycle) (module M00009, complete in this genome)
(1) Acetyl-CoA + Oxaloacetate <=> Citrate. Citrate + CoA <=> Acetyl-CoA + H2O + Oxaloacetate (R00351, EC 2.3.3.1). Catalysed by citrate synthase: gltA (EYD00_05175).
(2) Citrate => Isocitrate. Citrate <=> cis-Aconitate + H2O (R01325, EC 4.2.1.3). Catalysed by aconitate hydratase: acnA (EYD00_11510); aconitate hydratase 2 / 2-methylisocitrate dehydratase: EYD00_14090. Then: Isocitrate <=> cis-Aconitate + H2O (R01900, EC 4.2.1.3). Catalysed by aconitate hydratase: acnA; aconitate hydratase 2 / 2-methylisocitrate dehydratase: EYD00_14090. Alternatively: Citrate <=> Isocitrate (R01324, EC 4.2.1.3). Catalysed by aconitate hydratase: acnA; aconitate hydratase 2 / 2-methylisocitrate dehydratase: EYD00_14090.
(3) Isocitrate => 2-Oxoglutarate. Isocitrate + NADP+ <=> Oxalosuccinate + NADPH + H+ (R01899, EC 1.1.1.42). Catalysed by isocitrate dehydrogenase: EYD00_07665. Then: Oxalosuccinate <=> 2-Oxoglutarate + CO2 (R00268, EC 1.1.1.42). Catalysed by isocitrate dehydrogenase: EYD00_07665. Alternatively: Isocitrate + NADP+ <=> 2-Oxoglutarate + CO2 + NADPH + H+ (R00267, EC 1.1.1.42). Catalysed by isocitrate dehydrogenase: EYD00_07665.
(4) 2-Oxoglutarate + Enzyme N6-(lipoyl)lysine => [Dihydrolipoyllysine-residue succinyltransferase] S-succinyldihydrolipoyllysine. 2-Oxoglutarate + Thiamin diphosphate <=> 3-Carboxy-1-hydroxypropyl-ThPP + CO2 (R00621, EC 1.2.4.2). Catalysed by 2-oxoglutarate dehydrogenase E1 component: EYD00_11260. Then: 3-Carboxy-1-hydroxypropyl-ThPP + Enzyme N6-(lipoyl)lysine <=> [Dihydrolipoyllysine-residue succinyltransferase] S-succinyldihydrolipoyllysine + Thiamin diphosphate (R03316, EC 1.2.4.2). Catalysed by 2-oxoglutarate dehydrogenase E1 component: EYD00_11260. Alternatively: 2-Oxoglutarate + Enzyme N6-(lipoyl)lysine <=> [Dihydrolipoyllysine-residue succinyltransferase] S-succinyldihydrolipoyllysine + CO2 (R01700, EC 1.2.4.2). Catalysed by 2-oxoglutarate dehydrogenase E1 component: EYD00_11260.
(5) [Dihydrolipoyllysine-residue succinyltransferase] S-succinyldihydrolipoyllysine => Succinyl-CoA + Enzyme N6-(dihydrolipoyl)lysine. Succinyl-CoA + Enzyme N6-(dihydrolipoyl)lysine <=> CoA + [Dihydrolipoyllysine-residue succinyltransferase] S-succinyldihydrolipoyllysine (R02570, EC 2.3.1.61). Catalysed by 2-oxoglutarate dehydrogenase E2 component (dihydrolipoamide succinyltransferase): odhB (EYD00_11255).
(6) Enzyme N6-(dihydrolipoyl)lysine => Enzyme N6-(lipoyl)lysine. Enzyme N6-(dihydrolipoyl)lysine + NAD+ <=> Enzyme N6-(lipoyl)lysine + NADH + H+ (R07618, EC 1.8.1.4). Catalysed by dihydrolipoyl dehydrogenase: lpdA (EYD00_05260), EYD00_11240.
(7) Succinyl-CoA <=> Succinate. ATP + Succinate + CoA <=> ADP + Orthophosphate + Succinyl-CoA (R00405, EC 6.2.1.5). Catalysed by succinyl-CoA synthetase alpha subunit: sucD (EYD00_11265); succinyl-CoA synthetase beta subunit: EYD00_11270. Alternatively: Succinyl-CoA + Acetate <=> Acetyl-CoA + Succinate (R10343, EC 2.8.3.18). Catalysed by succinyl-CoA:acetate CoA-transferase: EYD00_00355.
(8) Succinate <=> Fumarate. Quinone + Succinate <=> Hydroquinone + Fumarate (R02164, EC 1.3.5.1). Catalysed by succinate dehydrogenase flavoprotein subunit: EYD00_11295; succinate dehydrogenase iron-sulfur subunit: EYD00_11290; succinate dehydrogenase cytochrome b subunit: sdhC (EYD00_11305); succinate dehydrogenase membrane anchor subunit: sdhD (EYD00_11300).
(9) Fumarate <=> (S)-Malate. (S)-Malate <=> Fumarate + H2O (R01082, EC 4.2.1.2). Catalysed by fumarate hydratase, class II: fumC (EYD00_06160).
(10) (S)-Malate => Oxaloacetate. (S)-Malate + NAD+ <=> Oxaloacetate + NADH + H+ (R00342, EC 1.1.1.37). Catalysed by malate dehydrogenase: mdh (EYD00_11275). Alternatively: (S)-Malate + Quinone <=> Oxaloacetate + Hydroquinone (R00361, EC 1.1.5.4). Catalysed by malate dehydrogenase (quinone): mqo (EYD00_02310).

Glycolysis, core module involving three-carbon compounds (module M00002, complete in this genome)
(1) Glycerone phosphate <=> D-Glyceraldehyde 3-phosphate. D-Glyceraldehyde 3-phosphate <=> Glycerone phosphate (R01015, EC 5.3.1.1). Catalysed by triosephosphate isomerase (TIM): EYD00_06175.
(2) D-Glyceraldehyde 3-phosphate <=> 3-Phospho-D-glyceroyl phosphate. D-Glyceraldehyde 3-phosphate + Orthophosphate + NAD+ <=> 3-Phospho-D-glyceroyl phosphate + NADH + H+ (R01061, EC 1.2.1.12). Catalysed by glyceraldehyde 3-phosphate dehydrogenase (phosphorylating): gap (EYD00_17120).
(3) 3-Phospho-D-glyceroyl phosphate <=> 3-Phospho-D-glycerate. ATP + 3-Phospho-D-glycerate <=> ADP + 3-Phospho-D-glyceroyl phosphate (R01512, EC 2.7.2.3). Catalysed by phosphoglycerate kinase: EYD00_17130.
(4) 3-Phospho-D-glycerate <=> 2-Phospho-D-glycerate. 2-Phospho-D-glycerate <=> 3-Phospho-D-glycerate (R01518, EC 5.4.2.11, 5.4.2.12). Catalysed by 2,3-bisphosphoglycerate-independent phosphoglycerate mutase: EYD00_16135; 2,3-bisphosphoglycerate-dependent phosphoglycerate mutase: EYD00_09790.
(5) 2-Phospho-D-glycerate <=> Phosphoenolpyruvate. 2-Phospho-D-glycerate <=> Phosphoenolpyruvate + H2O (R00658, EC 4.2.1.11). Catalysed by enolase 1/2/3: EYD00_05230.
(6) Phosphoenolpyruvate => Pyruvate. ATP + Pyruvate <=> ADP + Phosphoenolpyruvate (R00200, EC 2.7.1.40). Catalysed by pyruvate kinase: pyk (EYD00_17250).

Glyoxylate cycle (module M00012, complete in this genome)
(1) Acetyl-CoA + Oxaloacetate <=> Citrate. Reaction R00351 (gltA), as in step 1 of module M00009.
(2) Citrate => cis-Aconitate. Reaction R01325 (acnA, EYD00_14090), as in step 2 of module M00009.
(3) cis-Aconitate => Isocitrate. Reaction R01900 (acnA, EYD00_14090), as in step 2 of module M00009.
(4) Isocitrate => Glyoxylate. Isocitrate <=> Succinate + Glyoxylate (R00479, EC 4.1.3.1). Catalysed by isocitrate/methylisocitrate lyase: aceA (EYD00_01265).
(5) Acetyl-CoA + Glyoxylate <=> (S)-Malate. (S)-Malate + CoA <=> Acetyl-CoA + H2O + Glyoxylate (R00472, EC 2.3.3.9). Catalysed by malate synthase: EYD00_12500.
(6) (S)-Malate <=> Oxaloacetate. Reaction R00342 (mdh), as in step 10 of module M00009.

Entner-Doudoroff pathway, glucose-6P => glyceraldehyde-3P + pyruvate (module M00008, complete in this genome)
(1) beta-D-Glucose 6-phosphate => D-Glucono-1,5-lactone 6-phosphate. Reaction R02736 (zwf), as in step 1 of module M00004.
(2) D-Glucono-1,5-lactone 6-phosphate => 6-Phospho-D-gluconate. Reaction R02035 (pgl), as in step 2 of module M00004.
(3) 6-Phospho-D-gluconate => 2-Dehydro-3-deoxy-6-phospho-D-gluconate. 6-Phospho-D-gluconate <=> 2-Dehydro-3-deoxy-6-phospho-D-gluconate + H2O (R02036, EC 4.2.1.12). Catalysed by phosphogluconate dehydratase: edd (EYD00_01215).
(4) 2-Dehydro-3-deoxy-6-phospho-D-gluconate <=> D-Glyceraldehyde 3-phosphate + Pyruvate (R05605, EC 4.1.2.14). Catalysed by 2-dehydro-3-deoxyphosphogluconate aldolase / (4S)-4-hydroxy-2-oxoglutarate aldolase: EYD00_15025.

Glycine cleavage system (module M00621, complete in this genome)
(1) Glycine + Lipoylprotein <=> [Protein]-S8-aminomethyldihydrolipoyllysine + CO2 (R03425, EC 1.4.4.2). Catalysed by glycine cleavage system P protein (glycine dehydrogenase): gcvP (EYD00_05730).
(2) [Protein]-S8-aminomethyldihydrolipoyllysine + Tetrahydrofolate <=> Dihydrolipoylprotein + 5,10-Methylenetetrahydrofolate + Ammonia (R04125, EC 2.1.2.10). Catalysed by glycine cleavage system T protein (aminomethyltransferase): gcvT (EYD00_05720).
(3) Dihydrolipoylprotein => Lipoylprotein. Dihydrolipoylprotein + NAD+ <=> Lipoylprotein + NADH + H+ (R03815, EC 1.8.1.4). Catalysed by dihydrolipoyl dehydrogenase: lpdA, EYD00_11240.
(4) From the substrate of step 2: Glycine + Tetrahydrofolate => Ammonia + 5,10-Methylenetetrahydrofolate. Glycine + Tetrahydrofolate + NAD+ <=> 5,10-Methylenetetrahydrofolate + Ammonia + CO2 + NADH + H+ (R01221, EC 1.4.1.27). Catalysed by glycine cleavage system P protein (glycine dehydrogenase): gcvP; dihydrolipoyl dehydrogenase: lpdA, EYD00_11240; glycine cleavage system T protein (aminomethyltransferase): gcvT; glycine cleavage system H protein: gcvH (EYD00_05725).

Serine biosynthesis, glycerate-3P => serine (module M00020, complete in this genome)
(1) 3-Phospho-D-glycerate => 3-Phosphonooxypyruvate. 3-Phospho-D-glycerate + NAD+ <=> 3-Phosphonooxypyruvate + NADH + H+ (R01513, EC 1.1.1.95). Catalysed by D-3-phosphoglycerate dehydrogenase / 2-oxoglutarate reductase: EYD00_16960, EYD00_18245.
(2) 3-Phosphonooxypyruvate => O-Phospho-L-serine. O-Phospho-L-serine + 2-Oxoglutarate <=> 3-Phosphonooxypyruvate + L-Glutamate (R04173, EC 2.6.1.52). Catalysed by phosphoserine aminotransferase: EYD00_16965.
(3) O-Phospho-L-serine => L-Serine. O-Phospho-L-serine + H2O <=> L-Serine + Orthophosphate (R00582, EC 3.1.3.3). Catalysed by phosphoserine phosphatase: serB (EYD00_08350).

Propanoyl-CoA metabolism, propanoyl-CoA => succinyl-CoA (module M00741, complete in this genome)
(1) Propanoyl-CoA => (S)-Methylmalonyl-CoA. ATP + Propanoyl-CoA + HCO3- <=> ADP + Orthophosphate + (S)-Methylmalonyl-CoA (R01859, EC 6.4.1.3). Catalysed by propionyl-CoA carboxylase alpha subunit: EYD00_16620; propionyl-CoA carboxylase beta subunit: EYD00_16640; acetyl-CoA/propionyl-CoA/long-chain acyl-CoA carboxylase, biotin carboxylase, biotin carboxyl carrier protein: EYD00_18585.
(2) (S)-Methylmalonyl-CoA => (R)-Methylmalonyl-CoA. (R)-Methylmalonyl-CoA <=> (S)-Methylmalonyl-CoA (R02765, EC 5.1.99.1). Catalysed by methylmalonyl-CoA/ethylmalonyl-CoA epimerase: mce (EYD00_16610).
(3) (R)-Methylmalonyl-CoA <=> Succinyl-CoA (R00833, EC 5.4.99.2). Catalysed by methylmalonyl-CoA mutase: EYD00_16615.

Cysteine biosynthesis, serine => cysteine (module M00021, complete in this genome)
(1) L-Serine => O-Acetyl-L-serine. L-Serine + Acetyl-CoA <=> O-Acetyl-L-serine + CoA (R00586, EC 2.3.1.30). Catalysed by serine O-acetyltransferase: cysE (EYD00_05940).
(2) O-Acetyl-L-serine + Hydrogen sulfide => L-Cysteine. O-Acetyl-L-serine + Hydrogen sulfide <=> L-Cysteine + Acetate (R00897, EC 2.5.1.47). Catalysed by cysteine synthase: EYD00_04340, cysK (EYD00_13775), EYD00_15515.

CAM (Crassulacean acid metabolism), light (module M00169, complete in this genome)
(1) (S)-Malate <=> Pyruvate + CO2. (S)-Malate + NADP+ <=> Pyruvate + CO2 + NADPH + H+ (R00216, EC 1.1.1.40). Catalysed by malate dehydrogenase (oxaloacetate-decarboxylating)(NADP+): EYD00_06300, EYD00_20990.
(2) Pyruvate => Phosphoenolpyruvate. ATP + Pyruvate + Orthophosphate <=> AMP + Phosphoenolpyruvate + Diphosphate (R00206, EC 2.7.9.1). Catalysed by pyruvate, orthophosphate dikinase: EYD00_02260.

Reductive pentose phosphate cycle (Calvin cycle) (module M00165, partly present)
(1) CO2 + D-Ribulose 1,5-bisphosphate => 3-Phospho-D-glycerate. Reaction R00024. No gene is listed for this step.
(2) 3-Phospho-D-glycerate <=> 3-Phospho-D-glyceroyl phosphate. Reaction R01512 (EYD00_17130), as in step 3 of module M00002.
(3) 3-Phospho-D-glyceroyl phosphate <=> D-Glyceraldehyde 3-phosphate. Reaction R01061 (gap), as in step 2 of module M00002.
(4) D-Glyceraldehyde 3-phosphate <=> Glycerone phosphate. Reaction R01015 (EYD00_06175), as in step 1 of module M00002.
(5) D-Glyceraldehyde 3-phosphate + Glycerone phosphate <=> D-Fructose 1,6-bisphosphate. D-Fructose 1,6-bisphosphate <=> Glycerone phosphate + D-Glyceraldehyde 3-phosphate (R01068, EC 4.1.2.13). Catalysed by fructose-bisphosphate aldolase, class I: EYD00_17135.
(6) D-Fructose 1,6-bisphosphate => D-Fructose 6-phosphate. Reaction R00762. No gene is listed for this step.
(7) D-Fructose 6-phosphate + D-Glyceraldehyde 3-phosphate <=> D-Erythrose 4-phosphate + D-Xylulose 5-phosphate. Reaction R01067 (tkt), as in step 8 of module M00004.
(8) D-Erythrose 4-phosphate + Glycerone phosphate => Sedoheptulose 1,7-bisphosphate. Sedoheptulose 1,7-bisphosphate <=> Glycerone phosphate + D-Erythrose 4-phosphate (R01829, EC 4.1.2.13). Catalysed by fructose-bisphosphate aldolase, class I: EYD00_17135.
(9) From the product of step 7: D-Erythrose 4-phosphate + D-Fructose 6-phosphate <=> Sedoheptulose 7-phosphate + D-Glyceraldehyde 3-phosphate. Reaction R08575 (tal), as in step 7 of module M00004.
(10) From the product of step 8: Sedoheptulose 1,7-bisphosphate => Sedoheptulose 7-phosphate. Reaction R01845. No gene is listed for this step.
(11) Sedoheptulose 7-phosphate + D-Glyceraldehyde 3-phosphate <=> D-Ribose 5-phosphate + D-Xylulose 5-phosphate. Reaction R01641 (tkt), as in step 6 of module M00004.
(12) D-Ribose 5-phosphate <=> D-Ribulose 5-phosphate. Reaction R01056 (rpiA), as in step 5 of module M00004.
(13) From the product of step 11: D-Xylulose 5-phosphate <=> D-Ribulose 5-phosphate. Reaction R01529 (EYD00_07500), as in step 4 of module M00004.
(14) D-Ribulose 5-phosphate => D-Ribulose 1,5-bisphosphate. Reaction R01523. No gene is listed for this step.

Formaldehyde assimilation, serine pathway (module M00346, partly present)
(1) Glycine => L-Serine. 5,10-Methylenetetrahydrofolate + Glycine + H2O <=> Tetrahydrofolate + L-Serine (R00945, EC 2.1.2.1). Catalysed by glycine hydroxymethyltransferase: EYD00_04140.
(2) L-Serine => Hydroxypyruvate. Reaction R00588. No gene is listed for this step.
(3) Hydroxypyruvate => D-Glycerate. D-Glycerate + NAD+ <=> Hydroxypyruvate + NADH + H+ (R01388, EC 1.1.1.29). Catalysed by glycerate dehydrogenase: EYD00_18220.
(4) D-Glycerate => 2-Phospho-D-glycerate. D-Glycerate + ATP <=> 2-Phospho-D-glycerate + ADP (R08572, EC 2.7.1.165). Catalysed by glycerate 2-kinase: EYD00_21675.
(5) 2-Phospho-D-glycerate <=> Phosphoenolpyruvate. Reaction R00658 (EYD00_05230), as in step 5 of module M00002.
(6) Phosphoenolpyruvate => Oxaloacetate. Reaction R00345. No gene is listed for this step.
(7) Oxaloacetate <=> (S)-Malate. Reaction R00342 (mdh), as in step 10 of module M00009.
(8) (S)-Malate => L-Malyl-CoA. Reaction R01256. No gene is listed for this step.
(9) L-Malyl-CoA <=> Glyoxylate. Reaction R00473. No gene is listed for this step.
(10) Glyoxylate => Glycine. Reaction R00588. No gene is listed for this step.

Further reactions
Acetyl-CoA => Malonyl-CoA. ATP + Acetyl-CoA + HCO3- <=> ADP + Orthophosphate + Malonyl-CoA (R00742, EC 6.4.1.2). Catalysed by acetyl-CoA carboxylase, biotin carboxylase subunit: accC (EYD00_04885); acetyl-CoA carboxylase carboxyl transferase subunit alpha: EYD00_16865; acetyl-CoA carboxylase carboxyl transferase subunit beta: EYD00_12360; acetyl-CoA carboxylase biotin carboxyl carrier protein: EYD00_04890; acetyl-CoA/propionyl-CoA/long-chain acyl-CoA carboxylase, biotin carboxylase, biotin carboxyl carrier protein: EYD00_18585.
3-Hydroxypropionyl-CoA => Propenoyl-CoA. 3-Hydroxypropionyl-CoA <=> Propenoyl-CoA + H2O (R03045, EC 4.2.1.17). Catalysed by 3-hydroxyacyl-CoA dehydrogenase / enoyl-CoA hydratase / 3-hydroxybutyryl-CoA epimerase: EYD00_00685.
Crotonoyl-CoA <=> (S)-3-Hydroxybutanoyl-CoA. (S)-3-Hydroxybutanoyl-CoA <=> Crotonoyl-CoA + H2O (R03026, EC 4.2.1.17). Catalysed by 3-hydroxyacyl-CoA dehydrogenase / enoyl-CoA hydratase / 3-hydroxybutyryl-CoA epimerase: EYD00_00685.
(S)-3-Hydroxybutanoyl-CoA <=> Acetoacetyl-CoA. (S)-3-Hydroxybutanoyl-CoA + NAD+ <=> Acetoacetyl-CoA + NADH + H+ (R01975, EC 1.1.1.35). Catalysed by 3-hydroxyacyl-CoA dehydrogenase / enoyl-CoA hydratase / 3-hydroxybutyryl-CoA epimerase: EYD00_00685.
Acetoacetyl-CoA <=> Acetyl-CoA. 2 Acetyl-CoA <=> CoA + Acetoacetyl-CoA (R00238, EC 2.3.1.9). Catalysed by acetyl-CoA C-acetyltransferase: EYD00_00680, EYD00_10730, EYD00_11930.
Acetoacetyl-CoA <=> (R)-3-Hydroxybutanoyl-CoA. (R)-3-Hydroxybutanoyl-CoA + NADP+ <=> Acetoacetyl-CoA + NADPH + H+ (R01977, EC 1.1.1.36). Catalysed by acetoacetyl-CoA reductase: phbB (EYD00_11935).
(2S)-Ethylmalonyl-CoA <=> (2R)-Ethylmalonyl-CoA (R09979, EC 5.1.99.1). Catalysed by methylmalonyl-CoA/ethylmalonyl-CoA epimerase: mce.
Pyruvate => Oxaloacetate. ATP + Pyruvate + HCO3- <=> ADP + Orthophosphate + Oxaloacetate (R00344, EC 6.4.1.1). Catalysed by pyruvate carboxylase: pyc (EYD00_11725).
alpha-D-Glucose => alpha-D-Glucose 6-phosphate. ATP + alpha-D-Glucose <=> ADP + alpha-D-Glucose 6-phosphate (R01786, EC 2.7.1.2). Catalysed by glucokinase: EYD00_13160.
Hydrogen peroxide => Oxygen. 2 Hydrogen peroxide <=> Oxygen + 2 H2O (R00009, EC 1.11.1.6). Catalysed by catalase: EYD00_22905.
Acetate => Acetyl-CoA. ATP + Acetate + CoA <=> AMP + Diphosphate + Acetyl-CoA (R00235, EC 6.2.1.1). Catalysed by acetyl-CoA synthetase: acs (EYD00_11810).
10-Formyltetrahydrofolate => 5,10-Methenyltetrahydrofolate. 5,10-Methenyltetrahydrofolate + H2O <=> 10-Formyltetrahydrofolate + H+ (R01655, EC 3.5.4.9). Catalysed by methylenetetrahydrofolate dehydrogenase (NADP+) / methenyltetrahydrofolate cyclohydrolase: EYD00_01170.
5,10-Methenyltetrahydrofolate => 5,10-Methylenetetrahydrofolate. 5,10-Methylenetetrahydrofolate + NADP+ <=> 5,10-Methenyltetrahydrofolate + NADPH (R01220, EC 1.5.1.5). Catalysed by methylenetetrahydrofolate dehydrogenase (NADP+) / methenyltetrahydrofolate cyclohydrolase: EYD00_01170.
5,10-Methylenetetrahydrofolate => 5-Methyltetrahydrofolate. 5-Methyltetrahydrofolate + NAD+ <=> 5,10-Methylenetetrahydrofolate + NADH + H+ (R07168, EC 1.5.1.54). Catalysed by methylenetetrahydrofolate reductase (NADH): EYD00_06890, metF (EYD00_08710).
Propanoyl-CoA => Propenoyl-CoA. Electron-transferring flavoprotein + Propanoyl-CoA <=> Reduced electron-transferring flavoprotein + Propenoyl-CoA (R04432, EC 1.3.8.1). Catalysed by butyryl-CoA dehydrogenase: EYD00_16165.
3-Oxopropanoate => Acetyl-CoA. 3-Oxopropanoate + CoA + NAD+ <=> Acetyl-CoA + CO2 + NADH + H+ (R00705, EC 1.2.1.18, 1.2.1.27). Catalysed by malonate-semialdehyde dehydrogenase (acetylating) / methylmalonate-semialdehyde dehydrogenase: EYD00_13250.
3-Oxopropanoate => Acetyl-CoA. 3-Oxopropanoate + CoA + NADP+ <=> Acetyl-CoA + CO2 + NADPH + H+ (R00706, EC 1.2.1.18). Catalysed by malonate-semialdehyde dehydrogenase (acetylating) / methylmalonate-semialdehyde dehydrogenase: EYD00_13250.
2-Dehydro-3-deoxy-D-gluconate => 2-Dehydro-3-deoxy-6-phospho-D-gluconate. ATP + 2-Dehydro-3-deoxy-D-gluconate <=> ADP + 2-Dehydro-3-deoxy-6-phospho-D-gluconate (R01541, EC 2.7.1.45). Catalysed by 2-dehydro-3-deoxygluconokinase: EYD00_09560.
Oxaloacetate => Phosphoenolpyruvate. ATP + Oxaloacetate <=> ADP + Phosphoenolpyruvate + CO2 (R00341, EC 4.1.1.49). Catalysed by phosphoenolpyruvate carboxykinase (ATP): EYD00_12435.
D-Ribose 5-phosphate <=> 5-Phospho-alpha-D-ribose 1-diphosphate. ATP + D-Ribose 5-phosphate <=> AMP + 5-Phospho-alpha-D-ribose 1-diphosphate (R01049, EC 2.7.6.1). Catalysed by ribose-phosphate pyrophosphokinase: EYD00_01840, EYD00_09155.
(Z)-But-2-ene-1,2,3-tricarboxylate <=> (2S,3R)-3-Hydroxybutane-1,2,3-tricarboxylate. (2S,3R)-3-Hydroxybutane-1,2,3-tricarboxylate <=> (Z)-But-2-ene-1,2,3-tricarboxylate + H2O (R04425, EC 4.2.1.99). Catalysed by aconitate hydratase 2 / 2-methylisocitrate dehydratase: EYD00_14090; aconitate hydratase A / 2-methylisocitrate dehydratase: acnA.
Pyruvate => Acetyl-CoA. Pyruvate + CoA + NAD+ <=> Acetyl-CoA + CO2 + NADH + H+ (R00209, EC 1.2.1.104). Catalysed by pyruvate dehydrogenase E1 component subunit alpha: pdhA (EYD00_05240); pyruvate dehydrogenase E1 component subunit beta: EYD00_05245; dihydrolipoyl dehydrogenase: lpdA, EYD00_11240; pyruvate dehydrogenase E2 component (dihydrolipoyllysine-residue acetyltransferase): EYD00_05250.
Butanoyl-CoA => Crotonoyl-CoA. Butanoyl-CoA + FAD <=> FADH2 + Crotonoyl-CoA (R01175, EC 1.3.8.1). Catalysed by butyryl-CoA dehydrogenase: EYD00_16165.
(S)-3-Hydroxybutanoyl-CoA <=> Acetoacetyl-CoA. (S)-3-Hydroxybutanoyl-CoA + NADP+ <=> Acetoacetyl-CoA + NADPH + H+ (R01976, EC 1.1.1.157). Catalysed by 3-hydroxybutyryl-CoA dehydrogenase: EYD00_16695.
2-Oxoglutarate => Succinyl-CoA. 2-Oxoglutarate + CoA + NAD+ <=> Succinyl-CoA + CO2 + NADH + H+ (R08549, EC 1.2.1.105). Catalysed by 2-oxoglutarate dehydrogenase E1 component: EYD00_11260; dihydrolipoyl dehydrogenase: lpdA, EYD00_11240; 2-oxoglutarate dehydrogenase E2 component (dihydrolipoamide succinyltransferase): odhB.
alpha-D-Glucose 6-phosphate <=> beta-D-Fructose 6-phosphate (R02740, EC 5.3.1.9). Catalysed by glucose-6-phosphate isomerase: EYD00_00400.
L-Serine => Ammonia + Pyruvate. L-Serine <=> Pyruvate + Ammonia (R00220, EC 4.3.1.17, 4.3.1.19). Catalysed by L-serine dehydratase: EYD00_06860; threonine dehydratase: ilvA (EYD00_04280), EYD00_11760, eutB (EYD00_19150).
Formate => CO2. Formate + NAD+ <=> H+ + CO2 + NADH (R00519, EC 1.17.1.9). Catalysed by formate dehydrogenase major subunit: EYD00_22760; formate dehydrogenase iron-sulfur subunit: EYD00_22755; formate dehydrogenase subunit delta: EYD00_22765; formate dehydrogenase subunit gamma: EYD00_22750.
D-Gluconic acid => 6-Phospho-D-gluconate. ATP + D-Gluconic acid <=> ADP + 6-Phospho-D-gluconate (R01737, EC 2.7.1.12). Catalysed by gluconokinase: EYD00_13210.
Formaldehyde => Formate. S-Formylglutathione + H2O <=> Formate + Glutathione (R00527, EC 3.1.2.12). Catalysed by S-formylglutathione hydrolase: fghA (EYD00_05665).
Formaldehyde => Formate. Formaldehyde + NAD+ + H2O <=> Formate + NADH + H+ (R00604, EC 1.2.1.46). Catalysed by glutathione-independent formaldehyde dehydrogenase: fdhA (EYD00_05920).
Formaldehyde => Formate. S-(Hydroxymethyl)glutathione + NAD+ <=> S-Formylglutathione + NADH + H+ (R06983, EC 1.1.1.284). Catalysed by S-(hydroxymethyl)glutathione dehydrogenase / alcohol dehydrogenase: EYD00_06410.
D-Glucono-1,5-lactone => D-Gluconic acid. D-Glucono-1,5-lactone + H2O <=> D-Gluconic acid (R01519, EC 3.1.1.17). Catalysed by gluconolactonase: EYD00_19440.

Modules complete in this genome
Serine biosynthesis, glycerate-3P => serine (M00020)
Cysteine biosynthesis, serine => cysteine (M00021)
Citrate cycle, first carbon oxidation, oxaloacetate => 2-oxoglutarate (M00010)
Citrate cycle, second carbon oxidation, 2-oxoglutarate => oxaloacetate (M00011)
Glyoxylate cycle (M00012)
Glycolysis, core module involving three-carbon compounds (M00002)
Pentose phosphate pathway (Pentose phosphate cycle) (M00004)
PRPP biosynthesis, ribose-5P => PRPP (M00005)
Pentose phosphate pathway, oxidative phase, glucose-6P => ribulose-5P (M00006)
Pentose phosphate pathway, non-oxidative phase, fructose-6P => ribose-5P (M00007)
Entner-Doudoroff pathway, glucose-6P => glyceraldehyde-3P + pyruvate (M00008)
Citrate cycle (TCA cycle, Krebs cycle) (M00009)
Propanoyl-CoA metabolism, propanoyl-CoA => succinyl-CoA (M00741)
Glycine cleavage system (M00621)
Pyruvate oxidation, pyruvate => acetyl-CoA (M00307)
CAM (Crassulacean acid metabolism), light (M00169)
